Cardiolipin Biosynthesis CL(a-13:0/18:2(9Z,11Z)/i-17:0/i-14:0) (SMP0043527, PW044431)

Organism: Homo sapiens
Category: Disease

Description:
Cardiolipin (CL) is an important component of the inner mitochondrial membrane where it constitutes about 20% of the total lipid composition. It is essential for the optimal function of numerous enzymes that are involved in mitochondrial energy metabolism. (Wikipedia) Cardiolipin biosynthesis occurs mainly in the mitochondria, but there also exists an alternative synthesis route for CDP-diacylglycerol that takes place in the endoplasmic reticulum. This second route may supplement this pathway. All membrane-localized enzymes are coloured dark green in the image. First, dihydroxyacetone phosphate (or glycerone phosphate) from glycolysis is used by the cytosolic enzyme glycerol-3-phosphate dehydrogenase [NAD(+)] to synthesize sn-glycerol 3-phosphate. Second, the mitochondrial outer membrane enzyme glycerol-3-phosphate acyltransferase esterifies an acyl-group to the sn-1 position of sn-glycerol 3-phosphate to form 1-acyl-sn-glycerol 3-phosphate (lysophosphatidic acid or LPA). Third, the enzyme 1-acyl-sn-glycerol-3-phosphate acyltransferase converts LPA into phosphatidic acid (PA or 1,2-diacyl-sn-glycerol 3-phosphate) by esterifying an acyl-group to the sn-2 position of the glycerol backbone. PA is then transferred to the inner mitochondrial membrane to continue cardiolipin synthesis. Fourth, magnesium-dependent phosphatidate cytidylyltransferase catalyzes the conversion of PA into CDP-diacylglycerol. Fifth, CDP-diacylglycerol--glycerol-3-phosphate 3-phosphatidyltransferase synthesizes phosphatidylglycerophosphate (PGP). Sixth, phosphatidylglycerophosphatase and protein-tyrosine phosphatase dephosphorylates PGP to form phosphatidylglycerol (PG). Last, cardiolipin synthase catalyzes the synthesis of cardiolipin by transferring a phosphatidyl group from a second CDP-diacylglycerol to PG. It requires a divalent metal cation cofactor. Newly synthesized cardiolipins undergo remodeling, a process carried out by the enzyme tafazzin. A mutated tafazzin gene disrupts this post-synthetic remodeling and causes Barth syndrome (BTHS), an X-linked human disease (PMID: 16973164). BTHS patients seem to lack acyl specificity and consequently, many potential cardiolipin species can exist (PMID: 16226238).

Reactions:
1. NADH + Dihydroxyacetone phosphate + Hydrogen Ion => NAD + Glycerol 3-phosphate; catalysed by Glycerol-3-phosphate dehydrogenase [NAD(+)], cytoplasmic (GPD1)
2. Anteisotridecanoyl-CoA + Glycerol 3-phosphate => Coenzyme A + LPA(a-13:0/0:0); catalysed by Glycerol-3-phosphate acyltransferase 1, mitochondrial (GPAM)
3. LPA(a-13:0/0:0) + (9Z,11Z)-Octadecadienoyl-CoA => Coenzyme A + PA(a-13:0/18:2(9Z,11Z)); catalysed by 1-acyl-sn-glycerol-3-phosphate acyltransferase epsilon (AGPAT5)
4. Cytidine triphosphate + PA(a-13:0/18:2(9Z,11Z)) => CDP-DG(a-13:0/18:2(9Z,11Z)) + Pyrophosphate; catalysed by Phosphatidate cytidylyltransferase 2 (CDS2); EC 2.7.7.41
5. CDP-DG(a-13:0/18:2(9Z,11Z)) + Glycerol 3-phosphate => Cytidine monophosphate + PGP(a-13:0/18:2(9Z,11Z)); catalysed by CDP-diacylglycerol--glycerol-3-phosphate 3-phosphatidyltransferase, mitochondrial (PGS1); EC 2.7.8.5
6. Water + PGP(a-13:0/18:2(9Z,11Z)) => PG(a-13:0/18:2(9Z,11Z)) + Phosphate; catalysed by Phosphatidylglycerophosphatase and protein-tyrosine phosphatase 1 (PTPMT1)
7. PG(a-13:0/18:2(9Z,11Z)) + CDP-DG(i-17:0/i-14:0) => Cytidine monophosphate + CL(a-13:0/18:2(9Z,11Z)/i-17:0/i-14:0); catalysed by Cardiolipin synthase (CRLS1)

Linked pathways:
Glycolysis via Dihydroxyacetone phosphate

Proteins:
Phosphatidate cytidylyltransferase 2 (CDS2, O95674); Cardiolipin synthase (CRLS1, Q9UJA2); CDP-diacylglycerol--glycerol-3-phosphate 3-phosphatidyltransferase, mitochondrial (PGS1, Q32NB8); Glycerol-3-phosphate acyltransferase 1, mitochondrial (GPAM, Q9HCL2); Glycerol-3-phosphate dehydrogenase [NAD(+)], cytoplasmic (GPD1, P21695); Phosphatidylglycerophosphatase and protein-tyrosine phosphatase 1 (PTPMT1, Q8WUK0); 1-acyl-sn-glycerol-3-phosphate acyltransferase epsilon (AGPAT5, Q9NUQ2)

Metabolites:
(9Z,11Z)-Octadecadienoyl-CoA; Anteisotridecanoyl-CoA; CDP-DG(a-13:0/18:2(9Z,11Z)); CDP-DG(i-17:0/i-14:0); CL(a-13:0/18:2(9Z,11Z)/i-17:0/i-14:0); Coenzyme A; Cytidine monophosphate; Cytidine triphosphate; Dihydroxyacetone phosphate; Glycerol 3-phosphate; Hydrogen Ion; LPA(a-13:0/0:0); NAD; NADH; PA(a-13:0/18:2(9Z,11Z)); PG(a-13:0/18:2(9Z,11Z)); PGP(a-13:0/18:2(9Z,11Z)); Phosphate; Pyrophosphate; Water

References:
PMID 16678169, PMID 21173190, PMID 22409430, PMID 18238778, PMID 16460752, PMID 24549054, PMID 7772607, PMID 14702039, PMID 17974005